Methionine and cysteine metabolism in Streptococcus agalactiae LMG 15091
Subsystem of AGORA2 Streptococcus agalactiae LMG 15091, a genome-scale metabolic model of Streptococcus agalactiae LMG 15091, version 2.01. It holds 18 reactions and 15 genes.

1. homoserine O-trans-acetylase, EC 2.3.1.31
   Acetyl-CoA + L-homoserine <-> O-Acetyl-L-homoserine + CoA  (cytosol)

2. O-Acetyl-L-homoserine acetate-lyase, EC 2.5.1.49
   O-Acetyl-L-homoserine + Reduced thioredoxin + thiosulfate(2-) <-> Acetate + H+ + L-homocysteine + Sulfite + Oxidized thioredoxin  (cytosol)

3. cysteine synthase (Thiosulfate), EC 2.5.1.47
   O-Acetyl-L-serine + Reduced thioredoxin + thiosulfate(2-) <-> Acetate + L-cysteine + H+ + Sulfite + Oxidized thioredoxin  (cytosol)
   Genes: SAG0087_RS113040

4. Cysteine Desulfhydrase, EC 4.4.1.1
   L-cysteine + H2O -> Hydrogen sulfide + Ammonium + Pyruvate  (cytosol)
   Genes: SAG0087_RS119065

5. cysteine synthase, EC 2.5.1.47
   O-Acetyl-L-serine + Hydrogen sulfide -> Acetate + L-cysteine + H+  (cytosol)
   Genes: 1154820.3.1709_5.peg

6. L-methionine-S-oxide reductase, reversible, EC 1.8.4.13, 1.8.4.14
   L-Methionine Sulfoxide + Reduced thioredoxin <-> H2O + L-methionine + Oxidized thioredoxin  (cytosol)
   Genes: SAG0087_RS116035

7. Methionine Adenosyltransferase, EC 2.5.1.6
   ATP + H2O + L-methionine -> S-Adenosyl-L-methionine + phosphate + Diphosphate  (cytosol)
   Genes: SAG0087_RS117335

8. Methyltransferase, EC 2.1.1.-
   5 Methyltetrahydropteroyltri L glutamate + S-Adenosyl-L-homocysteine + H+ <-> S-Adenosyl-L-methionine + Tetrahydropteroyltri L glutamate  (cytosol)
   Genes: SAG0087_RS120340

9. homocysteine S-methyltransferase, EC 2.1.1.10
   S-Adenosyl-L-methionine + L-homocysteine -> S-Adenosyl-L-homocysteine + H+ + L-methionine  (cytosol)
   Genes: 1154820.3.624.peg

10. S-adenosylhomocysteine nucleosidase reversible, EC 3.2.2.9
   S-Adenosyl-L-homocysteine + H2O <-> Adenine + S-Ribosyl-L-homocysteine  (cytosol)
   Genes: SAG0087_RS119605 and SAG0087_RS119605

11. S-ribosylhomocysteine cleavage enzyme, EC 4.4.1.21
   S-Ribosyl-L-homocysteine -> 4,5-dihydroxy-2,3-pentanedione + L-homocysteine  (cytosol)
   Genes: SAG0087_RS113180

12. Cystathionine Beta-Synthase, EC 4.2.1.22
   L-homocysteine + L-serine -> L-cystathionine + H2O  (cytosol)
   Genes: 1154820.3.1709_5.peg

13. cystathionine b-lyase, EC 4.4.1.8
   L-cystathionine + H2O -> L-homocysteine + Ammonium + Pyruvate  (cytosol)
   Genes: 1154820.3.440_18.peg

14. Homocysteine Methyltransferase, EC 2.1.1.10
   L-homocysteine + S-Methyl-L-methionine -> H+ + 2 L-methionine  (cytosol)
   Genes: SAG0087_RS118225

15. Methionine Synthase, EC 2.1.1.13
   5-Methyltetrahydrofolate + L-homocysteine -> H+ + L-methionine + 5,6,7,8-Tetrahydrofolate  (cytosol)

16. 5 methyltetrahydropteroyltriglutamate homocysteine S methyltransferase, EC 2.1.1.14
   5 Methyltetrahydropteroyltri L glutamate + L-homocysteine -> L-methionine + Tetrahydropteroyltri L glutamate  (cytosol)
   Genes: 1154820.3.170_18.peg

17. Serine acetyltransferase (EC 2.3.1.30)
   Acetyl-CoA + L-serine -> O-Acetyl-L-serine + CoA  (cytosol)
   Genes: 1154820.3.68_1.peg

18. L-Serine Ammonia-Lyase Ec:4.3.1.17
   L-serine -> Ammonium + Pyruvate  (cytosol)
   Genes: SAG0087_RS118785 and SAG0087_RS118780